Vitamin B6 metabolism in Streptococcus agalactiae CCUG 25532
Subsystem of AGORA2 Streptococcus agalactiae CCUG 25532, a genome-scale metabolic model of Streptococcus agalactiae CCUG 25532, version 2.01. It holds 7 reactions and 7 genes.

- 4-Phospho-D-erythronate + NAD+ ⇌ H+ + NADH + 2-Oxo-3-hydroxy-4-phosphobutanoate in the cytosol. Erythronate 4-phosphate (4per) dehydrogenase (EC 1.1.1.290), encoded by 1154809.3.950_4.peg.
- L-glutamate + 2-Oxo-3-hydroxy-4-phosphobutanoate ⇌ 2-Oxoglutarate + O-Phospho-4-hydroxy-L-threonine in the cytosol. O-Phospho-4-hydroxy-L-threonine:2-oxoglutarate aminotransferase (EC 2.6.1.52), encoded by 1154809.3.952.peg.
- H2O + O-Phospho-4-hydroxy-L-threonine → 4-Hydroxy-L-threonine + phosphate in the cytosol. 4-Hydroxy-L-threonine synthase (EC 4.2.3.1), encoded by WP_001029135.1 or SAG0053_RS117230.
- Glyceraldehyde 3-phosphate + L-glutamine + D-ribulose 5-phosphate(2-) → L-glutamate + 3 H2O + H+ + phosphate + Pyridoxal 5-phosphate in the cytosol. Pyridoxine biosynthesis glutamine amidotransferase (EC 2.4.2.-), no gene assigned.
- ATP + Pyridoxamine → ADP + H+ + Pyridoxamine 5-phosphate in the cytosol. Pyridoxamine Kinase (EC 2.7.1.35), encoded by SAG0053_RS113325 or WP_001220326.1.
- ATP + Pyridoxal → ADP + H+ + Pyridoxal 5-phosphate in the cytosol. Pyridoxal Kinase (EC 2.7.1.35), encoded by 1154809.3.510_12.peg.
- ATP + Pyridoxine → ADP + H+ + Pyridoxine 5-phosphate in the cytosol. Pyridoxine Kinase (EC 2.7.1.35), encoded by SAG0053_RS113325 or WP_001220326.1.

Genes: WP_001029135.1, SAG0053_RS117230, 1154809.3.952.peg, 1154809.3.950_4.peg, SAG0053_RS113325, WP_001220326.1, 1154809.3.510_12.peg